Path2Models BMID000000142582: Aflatoxin biosynthesis
Organism: Bartonella quintana RM-11
1 reaction and 4 genes.
The model assigns no subsystems; reactions are grouped by the KEGG pathway of their KEGG reaction, so a group may be only a fragment of its pathway. Arrows are two-way because the pipeline did not curate directions.

1. Acetyl-CoA:carbon-dioxide ligase (ADP-forming) (MNXR358_i), EC 6.4.1.2
   H(+) + malonyl-CoA(5-) + ADP + phosphate <=> acetyl-CoA(4-) + ATP + bicarbonate  (intracellular)
   Genes: RM11_0031 or RM11_0620 or RM11_0621 or RM11_1220
   KEGG R00742

Genes: RM11_0031, RM11_0620, RM11_0621, RM11_1220